One subsystem of iHQW-TK_v2 (1) (AlCenme1/SM-GSMM-H.walsbyi), a genome-scale metabolic model of an organism or community that the file does not name: 4 reactions and 3 genes.
The model file names no subsystems; reactions are grouped by the subsystem or pathway that their identifiers have in BiGG, VMH, KEGG or MetaCyc, so a group may be only a fragment of its pathway.

1. Dihydrodipicolinate reductase (NADH) reversible, EC 1.3.1.26, 1.1.1.1
   2,3-Dihydrodipicolinate + H+ + NADH => NAD+ + 2,3,4,5-Tetrahydrodipicolinate  (cytosol)
   Genes: dapB

2. L-2,3,4,5-tetrahydrodipicolinate N2-acetyltransferase, EC 2.3.1.-, 2.1.1.1
   Acetyl-CoA + H2O + 2,3,4,5-Tetrahydrodipicolinate <=> CoA + N-Acetyl-L-2-amino-6-oxopimelate  (cytosol)
   Genes: yvoF

3. E N-acetyl-L,L-diaminopimelate aminotransferase, EC 2.6.1.-, 2.1.1.1
   L-Glutamate + N-Acetyl-L-2-amino-6-oxopimelate <=> 2-Oxoglutarate + N6-Acetyl-LL-2,6-diaminoheptanedioate  (cytosol)
   Genes: argD

4. N-acetyl-L,L-diaminopimelate deacetylase, EC 3.5.1.47
   H2O + N6-Acetyl-LL-2,6-diaminoheptanedioate <=> LL-2,6-Diaminoheptanedioate + Acetate  (cytosol)

Genes: argD, dapB, yvoF

Subsystem: Lysine biosynthesis